One subsystem of Lactobacillus casei LcA strain Actimel (Tjmoutinho/Lactobacillus), a genome-scale metabolic model of Lacticaseibacillus casei LcA: 6 reactions and 1 gene.
The model file names no subsystems; reactions are grouped by the subsystem or pathway that their identifiers have in BiGG, VMH, KEGG or MetaCyc, so a group may be only a fragment of its pathway.

1. hydroxycinnamoyl-CoA:anthocyanidin 3,5-diglucoside 5-O-glucoside-6'''-O-hydroxycinnamoyltransferase, EC 2.3.1.153
   4-Coumaroyl-CoA + Pelargonin <=> CoA + Pelargonidin 3-O-beta-D-glucoside 5-O-(6-coumaroyl-beta-D-glucoside)  (cytosol)
   Genes: 1312920_._5_._peg_._2766

2. hydroxycinnamoyl-CoA:anthocyanidin 3,5-diglucoside 5-O-glucoside-6'''-O-hydroxycinnamoyltransferase, EC 2.3.1.153
   Caffeoyl-CoA + Cyanin <=> CoA + Cyanidin 3-glucoside 5-caffeoylglucoside  (cytosol)
   Genes: 1312920_._5_._peg_._2766

3. hydroxycinnamoyl-CoA:anthocyanidin 3,5-diglucoside 5-O-glucoside-6'''-O-hydroxycinnamoyltransferase, EC 2.3.1.153
   Caffeoyl-CoA + Delphin <=> CoA + Delphinidin 3-glucoside 5-caffoyl-glucoside  (cytosol)
   Genes: 1312920_._5_._peg_._2766

4. hydroxycinnamoyl-CoA:anthocyanidin 3,5-diglucoside 5-O-glucoside-6'''-O-hydroxycinnamoyltransferase, EC 2.3.1.153
   4-Coumaroyl-CoA + Delphin <=> CoA + Delphinidin 3-O-beta-D-glucoside 5-O-(6-coumaroyl-beta-D-glucoside)  (cytosol)
   Genes: 1312920_._5_._peg_._2766

5. hydroxycinnamoyl-CoA:anthocyanidin 3,5-diglucoside 5-O-glucoside-6'''-O-hydroxycinnamoyltransferase, EC 2.3.1.153
   Caffeoyl-CoA + Pelargonin <=> CoA + Pelargonidin 3-glucoside 5-caffeoylglucoside  (cytosol)
   Genes: 1312920_._5_._peg_._2766

6. hydroxycinnamoyl-CoA:anthocyanidin 3,5-diglucoside 5-O-glucoside-6'''-O-hydroxycinnamoyltransferase, EC 2.3.1.153
   4-Coumaroyl-CoA + Cyanin <=> CoA + Cyanidin 3-O-beta-D-glucoside 5-O-(6-coumaroyl-beta-D-glucoside)  (cytosol)
   Genes: 1312920_._5_._peg_._2766

Subsystem: Anthocyanin biosynthesis